# De Novo Triacylglycerol Biosynthesis TG(14:1(9Z)/22:2(13Z,16Z)/18:4(6Z,9Z,12Z,15Z)) (SMP0170605)

Organism: Rattus norvegicus
Category: Metabolite Pathway / Metabolic
Propagated by homology from SMP0021015

## Description
A triglyceride (TG, triacylglycerol, TAG, or triacylglyceride) is an ester derived from glycerol and three fatty acids. Triglycerides are the main constituents of body fat in humans and other animals, as well as vegetable fat. They are also present in the blood to enable the bidirectional transference of adipose fat and blood glucose from the liver, and are a major component of human skin oils. (Wikipedia) De novo biosynthesis of triglycerides is also known as the phosphatidic acid pathway, and it is mainly associated with the liver and adipose tissue. All membrane-localized enzymes are coloured dark green in the image. First, dihydroxyacetone phosphate (or glycerone phosphate) from glycolysis is used by the cytosolic enzyme glycerol-3-phosphate dehydrogenase [NAD(+)] to synthesize sn-glycerol 3-phosphate. Second, the mitochondrial outer membrane enzyme glycerol-3-phosphate acyltransferase esterifies an acyl-group to the sn-1 position of sn-glycerol 3-phosphate to form 1-acyl-sn-glycerol 3-phosphate (lysophosphatidic acid or LPA). The next three steps are localized to the endoplasmic reticulum membrane. The enzyme 1-acyl-sn-glycerol-3-phosphate acyltransferase converts LPA into phosphatidic acid (1,2-diacyl-sn-glycerol 3-phosphate) by esterifying an acyl-group to the sn-2 position of the glycerol backbone. Next, magnesium-dependent phosphatidate phosphatase catalyzes the conversion of phosphatidic acid into diacylglycerol. Last, the enzyme diacylglycerol O-acyltransferase synthesizes triacylglycerol from diacylglycerol and a fatty acyl-CoA.

## Reactions among these elements
1. Dihydroxyacetone phosphate + NADH => Glycerol 3-phosphate + NAD; enzyme: Glycerol-3-phosphate dehydrogenase [NAD(+)], cytoplasmic
2. Myristoleoyl-CoA + Glycerol 3-phosphate => Coenzyme A + LysoPA(14:1(9Z)/0:0); enzyme: Glycerol-3-phosphate acyltransferase (Gpat2)
3. LysoPA(14:1(9Z)/0:0) + Docosadienoyl-CoA => Coenzyme A + PA(14:1(9Z)/22:2(13Z,16Z)); enzyme: 1-Acyl-sn-glycerol-3-phosphate acyltransferase
4. PA(14:1(9Z)/22:2(13Z,16Z)) + Water => DG(14:1(9Z)/22:2(13Z,16Z)/0:0) + Phosphate; enzyme: Phosphatidate phosphatase
5. DG(14:1(9Z)/22:2(13Z,16Z)/0:0) + Stearidonoyl-CoA => TG(14:1(9Z)/22:2(13Z,16Z)/18:4(6Z,9Z,12Z,15Z)) + Coenzyme A; enzyme: Diacylglycerol O-acyltransferase

## Proteins
Glycerol-3-phosphate dehydrogenase [NAD(+)], cytoplasmic (Gpd1, Q5I0F4)

## Metabolites
Coenzyme A; DG(14:1(9Z)/22:2(13Z,16Z)/0:0); Dihydroxyacetone phosphate; Docosadienoyl-CoA; Glycerol 3-phosphate; Hydrogen Ion; LysoPA(14:1(9Z)/0:0); Myristoleoyl-CoA; NAD; NADH; PA(14:1(9Z)/22:2(13Z,16Z)); Phosphate; Stearidonoyl-CoA; TG(14:1(9Z)/22:2(13Z,16Z)/18:4(6Z,9Z,12Z,15Z)); Water

## References
PMID 15057822, PMID 22673903